Carbapenem biosynthesis - Streptococcus agalactiae ILRI112
KEGG pathway sagr00332
Organism: Streptococcus agalactiae ILRI112 (Prokaryotes > Bacteria > Bacilli > Streptococcus)
Projected from a reference pathway through KEGG orthologs, so not all of it need apply to this organism.
Class: Metabolism > Biosynthesis of other secondary metabolites

## Reactions
L-Glutamate => L-Glutamyl 5-phosphate. ATP + L-Glutamate <=> ADP + L-Glutamyl 5-phosphate (R00239, EC 2.7.2.11). Catalysed by glutamate 5-kinase: SAIL_3540.
L-Glutamyl 5-phosphate => L-Glutamate 5-semialdehyde. L-Glutamate 5-semialdehyde + Orthophosphate + NADP+ <=> L-Glutamyl 5-phosphate + NADPH + H+ (R03313, EC 1.2.1.41). Catalysed by glutamate-5-semialdehyde dehydrogenase: SAIL_3550.
